De Novo Triacylglycerol Biosynthesis TG(18:2(9Z,12Z)/18:3(9Z,12Z,15Z)/20:3(5Z,8Z,11Z)) (SMP0075426, PW076442)

Organism: Bos taurus
Category: Metabolic

Description
A triglyceride (TG, triacylglycerol, TAG, or triacylglyceride) is an ester derived from glycerol and three fatty acids. Triglycerides are the main constituents of body fat in humans and other animals, as well as vegetable fat. They are also present in the blood to enable the bidirectional transference of adipose fat and blood glucose from the liver, and are a major component of human skin oils (Wikipedia). De novo biosynthesis of triglycerides is also known as the phosphatidic acid pathway, and it is mainly associated with the liver and adipose tissue. All membrane-localized enzymes are coloured dark green in the image. First, dihydroxyacetone phosphate (or glycerone phosphate) from glycolysis is used by the cytosolic enzyme glycerol-3-phosphate dehydrogenase [NAD(+)] to synthesize sn-glycerol 3-phosphate. Second, the mitochondrial outer membrane enzyme glycerol-3-phosphate acyltransferase esterifies an acyl-group to the sn-1 position of sn-glycerol 3-phosphate to form 1-acyl-sn-glycerol 3-phosphate (lysophosphatidic acid or LPA). The next three steps are localized to the endoplasmic reticulum membrane. The enzyme 1-acyl-sn-glycerol-3-phosphate acyltransferase converts LPA into phosphatidic acid (1,2-diacyl-sn-glycerol 3-phosphate) by esterifying an acyl-group to the sn-2 position of the glycerol backbone. Next, magnesium-dependent phosphatidate phosphatase catalyzes the conversion of phosphatidic acid into diacylglycerol. Last, the enzyme diacylglycerol O-acyltransferase synthesizes triacylglycerol from diacylglycerol and a fatty acyl-CoA.

Reactions and transport
1. NADH + Dihydroxyacetone phosphate + Hydrogen Ion => NAD + Glycerol 3-phosphate; catalysed by Glycerol-3-phosphate dehydrogenase [NAD(+)], cytoplasmic (GPD1)
2. Linoleoyl-CoA + Glycerol 3-phosphate => Coenzyme A + LPA(18:2(9Z,12Z)/0:0); catalysed by Dihydroxyacetone phosphate acyltransferase (GNPAT)
3. Transport: LPA(18:2(9Z,12Z)/0:0) [Mitochondrial Outer Membrane] => LPA(18:2(9Z,12Z)/0:0) [Endoplasmic Reticulum Membrane]
4. alpha-Linolenoyl-CoA + LPA(18:2(9Z,12Z)/0:0) => Coenzyme A + PA(18:2(9Z,12Z)/18:3(9Z,12Z,15Z)); catalysed by 1-acyl-sn-glycerol-3-phosphate acyltransferase alpha (AGPAT1)
5. PA(18:2(9Z,12Z)/18:3(9Z,12Z,15Z)) + Water => DG(18:2(9Z,12Z)/18:3(9Z,12Z,15Z)/0:0) + Phosphate; catalysed by Lipin 1 (LPIN1)
6. DG(18:2(9Z,12Z)/18:3(9Z,12Z,15Z)/0:0) + Meadoyl-CoA => Coenzyme A + TG(18:2(9Z,12Z)/18:3(9Z,12Z,15Z)/20:3(5Z,8Z,11Z)); catalysed by Diacylglycerol O-acyltransferase 1 (DGAT1)

Linked pathways
Glycolysis via Dihydroxyacetone phosphate

Proteins
Glycerol-3-phosphate dehydrogenase [NAD(+)], cytoplasmic (GPD1, Q5EA88); Dihydroxyacetone phosphate acyltransferase (GNPAT, A4IF87); Lipin 1 (LPIN1, E1BPE8); Diacylglycerol O-acyltransferase 1 (DGAT1, Q8MK44); 1-acyl-sn-glycerol-3-phosphate acyltransferase alpha (AGPAT1, Q95JH2)

Metabolites
Coenzyme A; DG(18:2(9Z,12Z)/18:3(9Z,12Z,15Z)/0:0); Dihydroxyacetone phosphate; Glycerol 3-phosphate; Hydrogen Ion; LPA(18:2(9Z,12Z)/0:0); Linoleoyl-CoA; Meadoyl-CoA; NAD; NADH; PA(18:2(9Z,12Z)/18:3(9Z,12Z,15Z)); Phosphate; TG(18:2(9Z,12Z)/18:3(9Z,12Z,15Z)/20:3(5Z,8Z,11Z)); Water; alpha-Linolenoyl-CoA

References
PMID 8944226